One subsystem of SRR9220134.asm1 (Gibbons-Lab/2021_microbiome_course_data), a genome-scale metabolic model of an organism or community that the file does not name: 13 reactions and 17 genes.
The model file names no subsystems; reactions are grouped by the subsystem or pathway that their identifiers have in BiGG, VMH, KEGG or MetaCyc, so a group may be only a fragment of its pathway.

reaction | equation | compartment | EC | gene rule | PMID
L-arginine transport via ABC system | L-Arginine [extracellular space] + ATP [cytosol] + H2O [cytosol] -> ADP [cytosol] + L-Arginine [cytosol] + H+ [cytosol] + Phosphate [cytosol] | several | 3.6.3.21 | k141_109_218 or k141_109_219 or k141_138_73 or k141_215_177 or (k141_138_72 and k141_138_73) or (k141_109_219 and k141_138_71 and k141_138_73) | -
L-asparagine transport via ABC system | L-Asparagine [extracellular space] + ATP [cytosol] + H2O [cytosol] -> ADP [cytosol] + L-Asparagine [cytosol] + H+ [cytosol] + Phosphate [cytosol] | several | - | k141_109_218 or k141_109_219 or k141_138_73 or k141_215_177 | -
Glycine transport via ABC system | ATP [cytosol] + Glycine [extracellular space] + H2O [cytosol] -> ADP [cytosol] + Glycine [cytosol] + H+ [cytosol] + Phosphate [cytosol] | several | - | k141_109_218 or k141_109_219 or k141_138_73 or k141_215_177 | -
L-lysine transport via ABC system | ATP [cytosol] + H2O [cytosol] + L-Lysine [extracellular space] -> ADP [cytosol] + H+ [cytosol] + L-Lysine [cytosol] + Phosphate [cytosol] | several | 3.6.3.21 | k141_109_218 or k141_109_219 or k141_138_73 or k141_215_177 | -
NAabc | ATP [cytosol] + H2O [cytosol] + Sodium [extracellular space] -> ADP [cytosol] + H+ [cytosol] + Sodium [cytosol] + Phosphate [cytosol] | several | - | k141_138_87 | -
NO3abc | ATP [cytosol] + H2O [cytosol] + Nitrate [extracellular space] -> ADP [cytosol] + H+ [cytosol] + Nitrate [cytosol] + Phosphate [cytosol] | several | - | k141_215_177 or k141_229_21 | -
PHEabc | ATP [cytosol] + H2O [cytosol] + L-Phenylalanine [extracellular space] -> ADP [cytosol] + H+ [cytosol] + L-Phenylalanine [cytosol] + Phosphate [cytosol] | several | - | k141_109_218 or k141_109_219 or k141_138_73 or k141_215_177 | -
PPATabc | ATP [cytosol] + H2O [cytosol] + Phosphonate [extracellular space] -> ADP [cytosol] + H+ [cytosol] + Phosphate [cytosol] + Phosphonate [cytosol] | several | - | k141_31_103 or k141_31_104 | -
Raffinose transport via ABC system (import) | ATP [cytosol] + H2O [cytosol] + Raffinose [extracellular space] -> ADP [cytosol] + H+ [cytosol] + Phosphate [cytosol] + Raffinose [cytosol] | several | - | k141_228_10 and k141_228_8 and k141_228_9 | -
L-serine transport via ABC system | ATP [cytosol] + H2O [cytosol] + L-Serine [extracellular space] -> ADP [cytosol] + H+ [cytosol] + Phosphate [cytosol] + L-Serine [cytosol] | several | - | k141_109_218 or k141_109_219 or k141_138_73 or k141_215_177 | -
L-threonine transport via ABC system | ATP [cytosol] + H2O [cytosol] + L-Threonine [extracellular space] -> ADP [cytosol] + H+ [cytosol] + Phosphate [cytosol] + L-Threonine [cytosol] | several | - | k141_109_218 or k141_109_219 or k141_138_73 or k141_215_177 or (k141_178_113 and k141_178_114 and k141_178_115 and k141_178_116) | -
TRPabc | ATP [cytosol] + H2O [cytosol] + L-Tryptophan [extracellular space] -> ADP [cytosol] + H+ [cytosol] + Phosphate [cytosol] + L-Tryptophan [cytosol] | several | - | k141_109_218 or k141_109_219 or k141_138_73 or k141_215_177 | -
TYRabc | ATP [cytosol] + H2O [cytosol] + L-Tyrosine [extracellular space] -> ADP [cytosol] + H+ [cytosol] + Phosphate [cytosol] + L-Tyrosine [cytosol] | several | - | k141_109_218 or k141_109_219 or k141_138_73 or k141_215_177 | -

Subsystem: ATP-driven transport